Thiamine metabolism in Thalassolituus oleivorans MIL-1
Subsystem of KBase model GCF_000355675.1, a genome-scale metabolic model of Thalassolituus oleivorans MIL-1. It holds 6 reactions and 4 genes.
The model file names no subsystems; reactions are grouped by the subsystem or pathway that their identifiers have in BiGG, VMH, KEGG or MetaCyc, so a group may be only a fragment of its pathway.

1. ATP:4-amino-5-hydroxymethyl-2-methylpyrimidine 5-phosphotransferase (rxn02484_c0), EC 2.7.1.49
   ATP + Toxopyrimidine <-> ADP + H+ + 4-Amino-5-phosphomethyl-2-methylpyrimidine  (cytosol)
   Genes: TOL_RS10085

2. ATP:4-amino-2-methyl-5-phosphomethylpyrimidine phosphotransferase (rxn03108_c0), EC 2.7.4.7
   ATP + H+ + 4-Amino-5-phosphomethyl-2-methylpyrimidine <-> ADP + 4-Amino-2-methyl-5-diphosphomethylpyrimidine  (cytosol)
   Genes: TOL_RS10085

3. 2-methyl-4-amino-5-hydroxymethylpyrimidine-diphosphate:4-methyl-5-(2-phosphoethyl)-thiazole 2-methyl-4-aminopyridine-5-methenyltransferase (rxn02305_c0), EC 2.5.1.3
   4-Methyl-5--2-phosphoethyl-thiazole + 4-Amino-2-methyl-5-diphosphomethylpyrimidine <-> PPi + Thiamine phosphate  (cytosol)
   Genes: TOL_RS10085

4. ATP:thiamin-phosphate phosphotransferase (rxn00438_c0), EC 2.7.4.16
   ATP + H+ + Thiamine phosphate <-> ADP + TPP  (cytosol)
   Genes: thiL

5. glycine oxidase (rxn07295_c0), EC 1.4.3.19
   Glycine -> 3 H+ + Iminoglycine  (cytosol)
   Genes: TOL_RS10100

6. 1-Deoxy-D-xylulose-5-phosphate pyruvate-lyase (carboxylating) (rxn03909_c0), EC 2.2.1.7
   Pyruvate + H+ + Glyceraldehyde3-phosphate -> CO2 + 1-deoxy-D-xylulose5-phosphate  (cytosol)
   Genes: dxs

Genes: TOL_RS10085, TOL_RS10100, dxs, thiL